Fatty Acid Biosynthesis FASII in Escherichia coli K-12
Subsystem of Escherichia_coli_K12_SEED_model (ErlonMendes/Engenharia-Quimica-MATLAB), a genome-scale metabolic model of Escherichia coli K-12. It holds 34 reactions and 15 genes.

1. (3R)-3-Hydroxybutanoyl-[acyl-carrier-protein] hydro-lyase (rxn05333), EC 2.3.1.85
   (R)-3-Hydroxydecanoyl-[acyl-carrier protein] ⇌ H2O + (2E)-Decenoyl-[acp]  (cytosol)
   Genes: peg.180 and peg.939

2. Decanoyl-[acyl-carrier protein]:malonyl-CoA (rxn05327), EC 1.3.1.9
   NADH + H+ + (2E)-Decenoyl-[acp] → NAD + Decanoyl-ACP  (cytosol)
   Genes: peg.1276

3. Decanoyl-[acyl-carrier protein]:malonyl-[acyl-carrier-protein] (rxn05348), EC 2.3.1.41
   H+ + Decanoyl-ACP + Malonyl-acyl-carrierprotein- → CO2 + 3-oxododecanoyl-acp + ACP  (cytosol)
   Genes: peg.2297

4. (3R)-3-Hydroxydodecanoyl-[acyl-carrier-protein]:NADP+ oxidoreductase (rxn05340), EC 1.1.1.100
   NADP + D-3-Hydroxydodecanoyl-[acp] ⇌ NADPH + H+ + 3-oxododecanoyl-acp  (cytosol)
   Genes: peg.1078

5. [Acyl-carrier-protein] 4'-pantetheine-phosphohydrolase (rxn06022), EC 3.1.4.14
   H2O + ACP ⇌ Phosphopantetheine + apo-ACP  (cytosol)
   Genes: peg.401

6. CoA:apo-[acyl-carrier-protein] pantetheinephosphotransferase (rxn06023), EC 2.7.8.-, 2.7.8.7
   CoA + apo-ACP ⇌ Adenosine 3-5-bisphosphate + ACP  (cytosol)
   Genes: peg.2533

7. acetyl-CoA:[acyl-carrier-protein] S-acetyltransferase (rxn05349), EC 2.3.1.180
   Acetyl-CoA + ACP ⇌ CoA + Acetyl-ACP  (cytosol)
   Genes: peg.1076 and peg.1080

8. Acyl-[acyl-carrier-protein]:malonyl-[acyl-carrier-protein] (rxn05347), EC 2.3.1.41
   H+ + Malonyl-acyl-carrierprotein- + Acetyl-ACP → CO2 + Acetoacetyl-ACP + ACP  (cytosol)
   Genes: peg.2297

9. (3R)-3-Hydroxybutanoyl-[acyl-carrier protein]:NADP+ oxidoreductase (rxn05339), EC 1.1.1.100
   NADP + (R)-3-Hydroxybutanoyl-[acyl-carrier protein] ⇌ NADPH + H+ + Acetoacetyl-ACP  (cytosol)
   Genes: peg.1078

10. malonyl-ACP:[acyl-carrier-protein] transferase (rxn05465), EC 2.3.1.39
   Malonyl-CoA + ACP ⇌ CoA + Malonyl-acyl-carrierprotein-  (cytosol)
   Genes: peg.1077

11. butyryl-[acyl-carrier protein]:malonyl-[acyl-carrier-protein] (rxn05346), EC 2.3.1.41
   H+ + Butyryl-ACP + Malonyl-acyl-carrierprotein- → CO2 + 3-Oxohexanoyl-[acp] + ACP  (cytosol)
   Genes: peg.2297

12. (3R)-3-Hydroxyhexanoyl-[acyl-carrier-protein]:NADP+ oxidoreductase (rxn05337), EC 1.1.1.100
   NADP + D-3-Hydroxyhexanoyl-[acp] ⇌ NADPH + H+ + 3-Oxohexanoyl-[acp]  (cytosol)
   Genes: peg.1078

13. Tetradecanoyl-[acyl-carrier protein]:malonyl-[acyl-carrier-protein] (rxn05344), EC 2.3.1.41
   H+ + Myristoyl-ACP + Malonyl-acyl-carrierprotein- → CO2 + 3-oxohexadecanoyl-acp + ACP  (cytosol)
   Genes: peg.2297

14. (3R)-3-Hydroxypalmitoyl-[acyl-carrier-protein]:NADP+ oxidoreductase (rxn05336), EC 1.1.1.100
   NADP + R-3-hydroxypalmitoyl-acyl-carrierprotein- ⇌ NADPH + H+ + 3-oxohexadecanoyl-acp  (cytosol)
   Genes: peg.1078

15. hexanoyl-[acyl-carrier protein]:malonyl-[acyl-carrier-protein] (rxn05350), EC 2.3.1.41
   H+ + Hexanoyl-ACP + Malonyl-acyl-carrierprotein- → CO2 + 3-oxooctanoyl-acp + ACP  (cytosol)
   Genes: peg.2297

16. (3R)-3-Hydroxyoctanoyl-[acyl-carrier-protein]:NADP+ oxidoreductase (rxn05341), EC 1.1.1.100
   NADP + (R)-3-Hydroxyoctanoyl-[acyl-carrier protein] ⇌ NADPH + H+ + 3-oxooctanoyl-acp  (cytosol)
   Genes: peg.1078

17. dodecanoyl-[acyl-carrier-protein]:malonyl-[acyl-carrier-protein] (rxn05345), EC 2.3.1.41
   H+ + Dodecanoyl-ACP + Malonyl-acyl-carrierprotein- → CO2 + 3-oxotetradecanoyl-acp + ACP  (cytosol)
   Genes: peg.2297

18. (3R)-3-Hydroxytetradecanoyl-[acyl-carrier-protein]:NADP+ (rxn05342), EC 1.1.1.100
   NADP + HMA ⇌ NADPH + H+ + 3-oxotetradecanoyl-acp  (cytosol)
   Genes: peg.1078

19. Octanoyl-[acyl-carrier protein]:malonyl-[acyl-carrier-protein] (rxn05343), EC 2.3.1.41
   H+ + Octanoyl-ACP + Malonyl-acyl-carrierprotein- → CO2 + 3-oxodecanoyl-acp + ACP  (cytosol)
   Genes: peg.2297

20. (3R)-3-Hydroxydecanoyl-[acyl-carrier-protein]:NADP+ oxidoreductase (rxn05338), EC 1.1.1.100
   NADP + (R)-3-Hydroxydecanoyl-[acyl-carrier protein] ⇌ NADPH + H+ + 3-oxodecanoyl-acp  (cytosol)
   Genes: peg.1078

21. (3R)-3-Hydroxybutanoyl-[acyl-carrier-protein] hydro-lyase (rxn05330), EC 2.3.1.85
   D-3-Hydroxyhexanoyl-[acp] ⇌ H2O + (2E)-Hexenoyl-[acp]  (cytosol)
   Genes: peg.180 and peg.939

22. Hexanoyl-[acyl-carrier protein]:malonyl-CoA (rxn05326), EC 1.3.1.9
   NADH + H+ + (2E)-Hexenoyl-[acp] → NAD + Hexanoyl-ACP  (cytosol)
   Genes: peg.1276

23. (3R)-3-Hydroxypalmitoyl-[acyl-carrier-protein] hydro-lyase (rxn05335), EC 2.3.1.85
   HMA ⇌ H2O + (2E)-Tetradecenoyl-[acp]  (cytosol)
   Genes: peg.180 and peg.939

24. Tetradecanoyl-[acyl-carrier protein]:malonyl-CoA (rxn05323), EC 1.3.1.9
   NADH + H+ + (2E)-Tetradecenoyl-[acp] → NAD + Myristoyl-ACP  (cytosol)
   Genes: peg.1276

25. (3R)-3-Hydroxybutanoyl-[acyl-carrier-protein] hydro-lyase (rxn05334), EC 2.3.1.85
   (R)-3-Hydroxyoctanoyl-[acyl-carrier protein] ⇌ H2O + (2E)-Octenoyl-[acp]  (cytosol)
   Genes: peg.180 and peg.939

26. Octanoyl-[acyl-carrier protein]:malonyl-CoA (rxn05325), EC 1.3.1.9
   NADH + H+ + (2E)-Octenoyl-[acp] → NAD + Octanoyl-ACP  (cytosol)
   Genes: peg.1276

27. (3R)-3-Hydroxypalmitoyl-[acyl-carrier-protein] hydro-lyase (rxn05332), EC 2.3.1.85
   R-3-hydroxypalmitoyl-acyl-carrierprotein- ⇌ H2O + (2E)-Hexadecenoyl-[acp]  (cytosol)
   Genes: peg.180 and peg.939

28. Hexadecanoyl-[acyl-carrier protein]:malonyl-CoA (rxn05328), EC 1.3.1.9
   NADH + H+ + (2E)-Hexadecenoyl-[acp] → NAD + hexadecanoyl-acp  (cytosol)
   Genes: peg.1276

29. (3R)-3-Hydroxybutanoyl-[acyl-carrier-protein] hydro-lyase (rxn05329), EC 4.2.1.58
   (R)-3-Hydroxybutanoyl-[acyl-carrier protein] ⇌ H2O + But-2-enoyl-[acyl-carrier protein]  (cytosol)
   Genes: peg.180 and peg.939

30. Butyryl-[acyl-carrier protein]:malonyl-CoA (rxn05322), EC 1.3.1.9
   NADH + H+ + But-2-enoyl-[acyl-carrier protein] → NAD + Butyryl-ACP  (cytosol)
   Genes: peg.1276

31. (3R)-3-Hydroxybutanoyl-[acyl-carrier-protein] hydro-lyase (rxn05331), EC 2.3.1.85
   D-3-Hydroxydodecanoyl-[acp] ⇌ H2O + (2E)-Dodecenoyl-[acp]  (cytosol)
   Genes: peg.180 and peg.939

32. Dodecanoyl-[acyl-carrier protein]:malonyl-CoA (rxn05324), EC 1.3.1.9
   NADH + H+ + (2E)-Dodecenoyl-[acp] → NAD + Dodecanoyl-ACP  (cytosol)
   Genes: peg.1276

33. Acetyl-CoA:carbon-dioxide ligase (ADP-forming) (rxn06673), EC 6.4.1.2
   Acetyl-CoA + Carboxybiotin-carboxyl-carrier protein ⇌ Malonyl-CoA + Holo-[carboxylase]  (cytosol)
   Genes: peg.185 and peg.2290

34. biotin-carboxyl-carrier-protein:carbon-dioxide ligase (ADP-forming) (rxn06672), EC 6.3.4.14
   ATP + H2CO3 + Holo-[carboxylase] ⇌ ADP + Phosphate + H+ + Carboxybiotin-carboxyl-carrier protein  (cytosol)
   Genes: peg.3197 and peg.3198 and peg.3889